One subsystem of Path2Models BMID000000142227, a genome-scale metabolic model of Salmonella enterica subsp. enterica serovar Javiana str. CFSAN001992: 1 reaction and 1 gene.
The model assigns no subsystems; reactions are grouped by the KEGG pathway of their KEGG reaction, so a group may be only a fragment of its pathway. Arrows are two-way because the pipeline did not curate directions.

reaction | equation | compartment | EC | gene rule | PMID
salicylate,NADH:oxygen oxidoreductase (1-hydroxylating, decarboxylating) | 2 H(+) + NADH(2-) + salicylate + dioxygen <=> CO(2) + catechol + H2O + NAD(+) | intracellular | 1.14.13.1 | MetaCyc_GH9O_839_MONOMER | -

Subsystem: Polycyclic aromatic hydrocarbon degradation